Cardiolipin Biosynthesis CL(18:2(9Z,11Z)/16:1(9Z)/16:0/16:0) (SMP0216446)

Organism: Homo sapiens
Category: Metabolic

Description
Cardiolipin (CL) is an important component of the inner mitochondrial membrane where it constitutes about 20% of the total lipid composition. It is essential for the optimal function of numerous enzymes that are involved in mitochondrial energy metabolism (Wikipedia). Cardiolipin biosynthesis occurs mainly in the mitochondria, but there also exists an alternative synthesis route for CDP-diacylglycerol that takes place in the endoplasmic reticulum. This second route may supplement this pathway. All membrane-localized enzymes are coloured dark green in the image. First, dihydroxyacetone phosphate (or glycerone phosphate) from glycolysis is used by the cytosolic enzyme glycerol-3-phosphate dehydrogenase [NAD(+)] to synthesize sn-glycerol 3-phosphate. Second, the mitochondrial outer membrane enzyme glycerol-3-phosphate acyltransferase esterifies an acyl-group to the sn-1 position of sn-glycerol 3-phosphate to form 1-acyl-sn-glycerol 3-phosphate (lysophosphatidic acid or LPA). Third, the enzyme 1-acyl-sn-glycerol-3-phosphate acyltransferase converts LPA into phosphatidic acid (PA or 1,2-diacyl-sn-glycerol 3-phosphate) by esterifying an acyl-group to the sn-2 position of the glycerol backbone. PA is then transferred to the inner mitochondrial membrane to continue cardiolipin synthesis. Fourth, magnesium-dependent phosphatidate cytidylyltransferase catalyzes the conversion of PA into CDP-diacylglycerol. Fifth, CDP-diacylglycerol--glycerol-3-phosphate 3-phosphatidyltransferase synthesizes phosphatidylglycerophosphate (PGP). Sixth, phosphatidylglycerophosphatase and protein-tyrosine phosphatase dephosphorylates PGP to form phosphatidylglycerol (PG). Last, cardiolipin synthase catalyzes the synthesis of cardiolipin by transferring a phosphatidyl group from a second CDP-diacylglycerol to PG. It requires a divalent metal cation cofactor.

Proteins
Glycerol-3-phosphate dehydrogenase [NAD(+)], cytoplasmic (GPD1, P21695); 1-Acyl-sn-glycerol-3-phosphate acyltransferase epsilon (AGPAT5, Q9NUQ2); Phosphatidate cytidylyltransferase 2 (CDS2, O95674); CDP-diacylglycerol--glycerol-3-phosphate 3-phosphatidyltransferase, mitochondrial (PGS1, Q32NB8); Phosphatidylglycerophosphatase and protein-tyrosine phosphatase 1 (PTPMT1, Q8WUK0); Cardiolipin synthase (CRLS1, Q9UJA2); Glycerol-3-phosphate acyltransferase

Genes in the diagram
GPAM

Metabolites
(9Z,11Z)-Octadecadienoyl-CoA; CDP-DG(16:0/16:0); Coenzyme A; Cytidine monophosphate; Cytidine triphosphate; Dihydroxyacetone phosphate; Glycerol 3-phosphate; Hydrogen Ion; NAD; NADH; Palmitoleyl-CoA; PG(16:0/16:0); Phosphate; Pyrophosphate; Water

Reactions among these elements
1. Dihydroxyacetone phosphate + NADH => Glycerol 3-phosphate + NAD; catalyst: Glycerol-3-phosphate dehydrogenase [NAD(+)], cytoplasmic (GPD1)

References
PMID 16678169, PMID 21173190, PMID 22409430, PMID 18238778, PMID 16460752, PMID 24549054, PMID 7772607, PMID 14702039, PMID 17974005